Aminobenzoate degradation - Pseudomonas sp. MM213
KEGG pathway psmd00627
Organism: Pseudomonas sp. MM213 (Prokaryotes > Bacteria > other Gammaproteobacteria > Pseudomonas)
Derived from the reference map by orthology, which does not show that the pathway is active here.
Only part of this genome's gene assignments is listed here.
Class: Metabolism > Xenobiotics biodegradation and metabolism

Reactions:
* Phenol => 4-Hydroxybenzoate. 4-Hydroxybenzoate <=> Phenol + CO2 (R01238, EC 4.1.1.61). Catalysed by flavin prenyltransferase: ubiX (K5R88_17235).
